Cardiolipin Biosynthesis CL(i-14:0/a-13:0/a-17:0/a-21:0)[rac] (PW573458)

Organism: Bos taurus
Category: Metabolic
Propagated by homology from PW364256

Summary
Cardiolipin (CL) is an important component of the inner mitochondrial membrane where it constitutes about 20% of the total lipid composition. It is essential for the optimal function of numerous enzymes that are involved in mitochondrial energy metabolism (Wikipedia). Cardiolipin biosynthesis occurs mainly in the mitochondria, but there also exists an alternative synthesis route for CDP-diacylglycerol that takes place in the endoplasmic reticulum. This second route may supplement this pathway. All membrane-localized enzymes are coloured dark green in the image. First, dihydroxyacetone phosphate (or glycerone phosphate) from glycolysis is used by the cytosolic enzyme glycerol-3-phosphate dehydrogenase [NAD(+)] to synthesize sn-glycerol 3-phosphate. Second, the mitochondrial outer membrane enzyme glycerol-3-phosphate acyltransferase esterifies an acyl-group to the sn-1 position of sn-glycerol 3-phosphate to form 1-acyl-sn-glycerol 3-phosphate (lysophosphatidic acid or LPA). Third, the enzyme 1-acyl-sn-glycerol-3-phosphate acyltransferase converts LPA into phosphatidic acid (PA or 1,2-diacyl-sn-glycerol 3-phosphate) by esterifying an acyl-group to the sn-2 position of the glycerol backbone. PA is then transferred to the inner mitochondrial membrane to continue cardiolipin synthesis. Fourth, magnesium-dependent phosphatidate cytidylyltransferase catalyzes the conversion of PA into CDP-diacylglycerol. Fifth, CDP-diacylglycerol--glycerol-3-phosphate 3-phosphatidyltransferase synthesizes phosphatidylglycerophosphate (PGP). Sixth, phosphatidylglycerophosphatase and protein-tyrosine phosphatase dephosphorylates PGP to form phosphatidylglycerol (PG). Last, cardiolipin synthase catalyzes the synthesis of cardiolipin by transferring a phosphatidyl group from a second CDP-diacylglycerol to PG. It requires a divalent metal cation cofactor.

Proteins
Glycerol-3-phosphate dehydrogenase [NAD(+)], cytoplasmic (GPD1, Q5EA88); Glycerol-3-phosphate dehydrogenase [NAD(+)], cytoplasmic (GPD1, Q2HJE6); Phosphatidate cytidylyltransferase 2 (CDS2, A0JNC1); CDP-diacylglycerol--glycerol-3-phosphate 3-phosphatidyltransferase, mitochondrial (PGS1, Q2KJ28); Glycerol-3-phosphate acyltransferase; 1-Acyl-sn-glycerol-3-phosphate acyltransferase epsilon; Phosphatidylglycerophosphatase and protein-tyrosine phosphatase 1; Cardiolipin synthase

Genes in the diagram
GPAM, AGPAT4, PTPMT1, CRLS1

Metabolites
Anteisotridecanoyl-CoA; CDP-DG(a-17:0/a-21:0); CDP-DG(i-14:0/a-13:0); Coenzyme A; Cytidine monophosphate; Cytidine triphosphate; Dihydroxyacetone phosphate; Glycerol 3-phosphate; Hydrogen Ion; Isotetradecanoyl-CoA; LysoPA(i-14:0/0:0); NAD; NADH; PA(i-14:0/a-13:0); PG(16:0/16:0); PGP(i-14:0/a-13:0); Phosphate; Pyrophosphate; Water

Reactions among these elements
1. Dihydroxyacetone phosphate + NADH => Glycerol 3-phosphate + NAD; enzyme: Glycerol-3-phosphate dehydrogenase [NAD(+)], cytoplasmic (GPD1)
2. Isotetradecanoyl-CoA + Glycerol 3-phosphate => Coenzyme A + LysoPA(i-14:0/0:0); enzyme: Glycerol-3-phosphate acyltransferase
3. LysoPA(i-14:0/0:0) + Anteisotridecanoyl-CoA => PA(i-14:0/a-13:0) + Coenzyme A; enzyme: 1-Acyl-sn-glycerol-3-phosphate acyltransferase epsilon
4. Cytidine triphosphate + PA(i-14:0/a-13:0) => Pyrophosphate + CDP-DG(i-14:0/a-13:0); enzyme: Phosphatidate cytidylyltransferase 2
5. CDP-DG(i-14:0/a-13:0) + Glycerol 3-phosphate => PGP(i-14:0/a-13:0) + Cytidine monophosphate; enzyme: CDP-diacylglycerol--glycerol-3-phosphate 3-phosphatidyltransferase, mitochondrial